A KEGG organism pathway
Organism: Streptococcus equi subsp. zooepidemicus ATCC 35246 (Prokaryotes > Bacteria > Bacilli > Streptococcus)
Projected from a reference pathway through KEGG orthologs, so not all of it need apply to this organism.

Reaction sequence 1:
1) Ascorbate => L-Ascorbate 6-phosphate. Protein N(pi)-phospho-L-histidine + Ascorbate <=> Protein histidine + L-Ascorbate 6-phosphate (R07671, EC 2.7.1.194). Catalysed by ascorbate PTS system EIIA or EIIAB component: ulaC (SeseC_00188), bglG (SeseC_00132); ascorbate PTS system EIIB component: ulaB (SeseC_00186), SeseC_00133; ascorbate PTS system EIIC component: ulaA (SeseC_00185), SeseC_00134.
2) L-Ascorbate 6-phosphate => 3-Dehydro-L-gulonate 6-phosphate. L-Ascorbate 6-phosphate + H2O <=> 3-Dehydro-L-gulonate 6-phosphate (R07677, EC 3.1.1.-). Catalysed by L-ascorbate 6-phosphate lactonase: ulaG (SeseC_00194).
3) 3-Dehydro-L-gulonate 6-phosphate => L-Xylulose 5-phosphate. 3-Dehydro-L-gulonate 6-phosphate + H+ <=> L-Xylulose 5-phosphate + CO2 (R07125, EC 4.1.1.85). Catalysed by 3-dehydro-L-gulonate-6-phosphate decarboxylase: ulaD (SeseC_00189).
4) L-Xylulose 5-phosphate => L-Ribulose 5-phosphate. L-Ribulose 5-phosphate <=> L-Xylulose 5-phosphate (R03244, EC 5.1.3.22). Catalysed by L-ribulose-5-phosphate 3-epimerase: ulaE (SeseC_00190).
5) L-Ribulose 5-phosphate <=> D-Xylulose 5-phosphate (R05850, EC 5.1.3.4). Catalysed by L-ribulose-5-phosphate 4-epimerase: ulaF (SeseC_00191).

Further reactions:
- UDP-glucose => UDP-glucuronate. UDP-glucose + H2O + 2 NAD+ <=> UDP-glucuronate + 2 NADH + 2 H+ (R00286, EC 1.1.1.22). Catalysed by UDPglucose 6-dehydrogenase: ugd (SeseC_00232).
- beta-D-Glucuronoside => D-Glucuronate. H2O + beta-D-Glucuronoside <=> D-Glucuronate + Alcohol (R01478, EC 3.2.1.31). Catalysed by beta-glucuronidase: gusB (SeseC_00836).

Name of this pathway: Ascorbate and aldarate metabolism - Streptococcus equi subsp. zooepidemicus ATCC 35246
KEGG pathway sezo00053
Class: Metabolism > Carbohydrate metabolism

Modules complete in this genome:
- Ascorbate degradation, ascorbate => D-xylulose-5P (M00550)
